One subsystem of Model_PtHT_1 (jdtibochab/sensitivityAnalysis), a genome-scale metabolic model of Phaeodactylum tricornutum CCAP 1055/1: 16 reactions and 18 genes.

1. Phosphoenolpyruvate carboxylase
   H2O + CO2 + Phosphoenolpyruvate => H+ + Phosphate + Oxaloacetate  (mitochondrion)
   Genes: PEPCase_1

2. Alcohol dehydrogenase (ethanol, NADP), EC 1.1.1.1, 1.1.1.184, 1.1.1.2
   H+ + Nicotinamide adenine dinucleotide phosphate - reduced + Acetaldehyde => Nicotinamide adenine dinucleotide phosphate + Ethanol  (cytosol)
   Genes: ADH_1 or ADH_2

3. D-lactate dehydrogenase, EC 1.1.1.28
   Nicotinamide adenine dinucleotide + D-Lactate <=> H+ + Nicotinamide adenine dinucleotide - reduced + Pyruvate  (mitochondrion)
   Genes: PHATRDRAFT_46664

4. Pyruvate carboxylase, EC 6.4.1.1
   ATP + Pyruvate + Bicarbonate => H+ + Phosphate + ADP + Oxaloacetate  (mitochondrion)
   Genes: PYC1

5. Pyruvate dehydrogenase (lipoamide), mitochondrial irreversible, EC 1.2.4.1, 2.2.1.6, 4.1.1.1
   H+ + Pyruvate + Thiamine diphosphate => CO2 + 2-(alpha-Hydroxyethyl)thiamine diphosphate  (mitochondrion)
   Genes: PDHA1

6. Pyruvate dehydrogenase (lipoamide), mitochondrial irreversible, EC 1.2.4.1
   Lipoamide + 2-(alpha-Hydroxyethyl)thiamine diphosphate => Thiamine diphosphate + S-Acetyldihydrolipoamide  (mitochondrion)
   Genes: PDHB1

7. Pyruvate dehydrogenase (dihydrolipoamide acetyltransferase), EC 2.3.1.12, 2.3.1.168
   Coenzyme A + S-Acetyldihydrolipoamide <=> Acetyl-CoA + Dihydrolipoamide  (mitochondrion)
   Genes: DHLTA_4 or DHLTA_2 or DHLTA_1

8. Glycine cleavage complex  lipoamide   mitochondrial, EC 1.8.1, 1.8.1.4
   Nicotinamide adenine dinucleotide + Dihydrolipoamide <=> H+ + Nicotinamide adenine dinucleotide - reduced + Lipoamide  (mitochondrion)
   Genes: DLDH

9. Acetate kinase, EC 2.7.2.1, 2.7.2.15
   ADP + Acetyl phosphate => ATP + Acetate  (cytosol)
   Genes: PHATRDRAFT_36256

10. Acetyl-CoA synthetase, EC 6.2.1.1
   ATP + Coenzyme A + Acetate => Diphosphate + AMP + Acetyl-CoA  (cytosol)
   Genes: PHATRDRAFT_22974

11. Pyruvate carboxylase
   ATP + Pyruvate + Bicarbonate => H+ + Phosphate + ADP + Oxaloacetate  (chloroplast)
   Genes: PYC2

12. Acetyl-CoA Synthetase, EC 6.2.1.1
   ATP + Coenzyme A + Acetate => Diphosphate + AMP + Acetyl-CoA  (chloroplast)
   Genes: PHATRDRAFT_draft645

13. Pyruvate dehydrogenase (dihydrolipoamide acetyltransferase), chloroplast, EC 2.3.1.12, 2.3.1.168
   Coenzyme A + S-Acetyldihydrolipoamide <=> Acetyl-CoA + Dihydrolipoamide  (chloroplast)
   Genes: DHLTA_3

14. Dihydrolipoamide dehydrogenase (E3), chloroplast, EC 1.8.1, 1.8.1.4
   Nicotinamide adenine dinucleotide + Dihydrolipoamide <=> H+ + Nicotinamide adenine dinucleotide - reduced + Lipoamide  (chloroplast)
   Genes: pDLDH1

15. Pyruvate dehydrogenase (lipoamide), chloroplast irreversible, EC 1.2.4.1
   Lipoamide + 2-(alpha-Hydroxyethyl)thiamine diphosphate => Thiamine diphosphate + S-Acetyldihydrolipoamide  (chloroplast)
   Genes: PDH1

16. Pyruvate dehydrogenase (acetyl-transferring), EC 1.2.4.1, 2.2.1.6, 4.1.1.1
   H+ + Pyruvate + Thiamine diphosphate => CO2 + 2-(alpha-Hydroxyethyl)thiamine diphosphate  (chloroplast)
   Genes: PDH1

Subsystem: Pyruvate metabolism